Peptide metabolism in Bacillus cereus IS195
Subsystem of AGORA2 Bacillus cereus IS195, a genome-scale metabolic model of Bacillus cereus IS195, version 2.01. It holds 19 reactions and 10 genes.

- alpha-Amino acid + H2O + NAD+ <=> 2-Oxocarboxylate + NADH + Ammonium in the cytosol. alpha-amino acid:NAD+ oxidoreductase (deaminating), encoded by WP_001162675.1 or IGQ_RS01195.
- L-alanyl-L-aspartate + H2O <=> L-alanine + L-aspartate in the cytosol. Hydrolysis of L-alanyl-L-aspartate (EC 3.4.11.23), encoded by (WP_000628426.1 or IGQ_RS07220 or IGQ_RS23110 or IGQ_RS08345) or IGQ_RS04985 or (IGQ_RS01370 or IGQ_RS12065) or IGQ_RS18550.
- L-alanyl-L-glutamine + H2O <=> L-alanine + L-glutamine in the cytosol. Hydrolysis of L-alanyl-L-glutamine (EC 3.4.11.23), encoded by (IGQ_RS07220 or WP_000628426.1 or IGQ_RS08345 or IGQ_RS23110) or IGQ_RS04985 or (IGQ_RS12065 or IGQ_RS01370) or IGQ_RS18550.
- L-alanyl-L-glutamate + H2O <=> L-alanine + L-glutamate in the cytosol. Hydrolysis of L-alanyl-L-glutamate (EC 3.4.11.23), encoded by (WP_000628426.1 or IGQ_RS07220 or IGQ_RS08345 or IGQ_RS23110) or IGQ_RS04985 or (IGQ_RS12065 or IGQ_RS01370) or IGQ_RS18550.
- L-alanylglycine + H2O <=> L-alanine + Glycine in the cytosol. Hydrolysis of L-alanylglycine (EC 3.4.11.23), encoded by (IGQ_RS07220 or WP_000628426.1 or IGQ_RS08345 or IGQ_RS23110) or IGQ_RS04985 or (IGQ_RS01370 or IGQ_RS12065) or IGQ_RS18550.
- L-alanyl-L-histidine + H2O <=> L-alanine + L-histidine in the cytosol. Hydrolysis of L-alanyl-L-histidine (EC 3.4.11.23), encoded by (IGQ_RS23110 or IGQ_RS08345 or IGQ_RS07220 or WP_000628426.1) or IGQ_RS04985 or (IGQ_RS12065 or IGQ_RS01370) or IGQ_RS18550.
- L-alanyl-L-leucine + H2O <=> L-alanine + L-leucine in the cytosol. Hydrolysis of L-alanyl-L-leucine (EC 3.4.11.23), encoded by (IGQ_RS07220 or WP_000628426.1 or IGQ_RS08345 or IGQ_RS23110) or IGQ_RS04985 or (IGQ_RS12065 or IGQ_RS01370) or IGQ_RS18550.
- L-alanyl-L-threonine + H2O <=> L-alanine + L-threonine in the cytosol. Hydrolysis of L-alanyl-L-threonine (EC 3.4.11.23), encoded by (IGQ_RS07220 or WP_000628426.1 or IGQ_RS23110 or IGQ_RS08345) or IGQ_RS04985 or (IGQ_RS01370 or IGQ_RS12065) or IGQ_RS18550.
- H2O + L-methionyl-L-alanine <=> L-alanine + L-methionine in the cytosol. Hydrolysis of L-methionyl-L-alanine (EC 3.4.11.23), encoded by (WP_000628426.1 or IGQ_RS07220 or IGQ_RS23110 or IGQ_RS08345) or IGQ_RS04985 or (IGQ_RS01370 or IGQ_RS12065) or IGQ_RS18550.
- Glycyl-L-methionine + H2O <=> Glycine + L-methionine in the cytosol. Hydrolysis of Glycyl-L-methionine (EC 3.4.11.23), encoded by (WP_000628426.1 or IGQ_RS07220 or IGQ_RS23110 or IGQ_RS08345) or IGQ_RS04985 or (IGQ_RS12065 or IGQ_RS01370) or IGQ_RS18550.
- Glycyl-L-asparagine + H2O <=> L-asparagine + Glycine in the cytosol. Hydrolysis of Glycyl-L-asparagine (EC 3.4.11.23), encoded by (IGQ_RS23110 or IGQ_RS08345 or WP_000628426.1 or IGQ_RS07220) or IGQ_RS04985 or (IGQ_RS01370 or IGQ_RS12065) or IGQ_RS18550.
- Glycyl-L-aspartate + H2O <=> L-aspartate + Glycine in the cytosol. Hydrolysis of Glycyl-L-aspartate (EC 3.4.11.23), encoded by (IGQ_RS23110 or IGQ_RS08345 or IGQ_RS07220 or WP_000628426.1) or IGQ_RS04985 or (IGQ_RS12065 or IGQ_RS01370) or IGQ_RS18550.
- Glycyl-L-glutamine + H2O <=> L-glutamine + Glycine in the cytosol. Hydrolysis of Glycyl-L-glutamine (EC 3.4.11.23), encoded by (WP_000628426.1 or IGQ_RS07220 or IGQ_RS23110 or IGQ_RS08345) or IGQ_RS04985 or (IGQ_RS12065 or IGQ_RS01370) or IGQ_RS18550.
- Glycyl-L-glutamate + H2O <=> L-glutamate + Glycine in the cytosol. Hydrolysis of Glycyl-L-glutamate (EC 3.4.11.23), encoded by (IGQ_RS08345 or IGQ_RS23110 or WP_000628426.1 or IGQ_RS07220) or IGQ_RS04985 or (IGQ_RS01370 or IGQ_RS12065) or IGQ_RS18550.
- Glycylleucine + H2O <=> Glycine + L-leucine in the cytosol. Hydrolysis of Glycylleucine (EC 3.4.11.2), encoded by (IGQ_RS07220 or WP_000628426.1 or IGQ_RS08345 or IGQ_RS23110) or IGQ_RS04985 or (IGQ_RS01370 or IGQ_RS12065) or IGQ_RS18550.
- Glycylphenylalanine + H2O <=> Glycine + L-phenylalanine in the cytosol. Hydrolysis of Glycylphenylalanine (EC 3.4.11.2), encoded by (IGQ_RS07220 or WP_000628426.1 or IGQ_RS23110 or IGQ_RS08345) or IGQ_RS04985 or (IGQ_RS01370 or IGQ_RS12065) or IGQ_RS18550.
- Glycylproline + H2O <=> Glycine + L-proline in the cytosol. Hydrolysis of Prolylglycine (EC 3.4.13.18), encoded by (IGQ_RS23110 or IGQ_RS08345 or WP_000628426.1 or IGQ_RS07220) or IGQ_RS04985 or (IGQ_RS01370 or IGQ_RS12065) or IGQ_RS18550.
- Glycyl-L-tyrosine + H2O <=> Glycine + L-tyrosine in the cytosol. Hydrolysis of Glycyl-L-tyrosine (EC 3.4.11.23), encoded by (IGQ_RS08345 or IGQ_RS23110 or WP_000628426.1 or IGQ_RS07220) or IGQ_RS04985 or (IGQ_RS12065 or IGQ_RS01370) or IGQ_RS18550.
- Gly-Cys + H2O => L-cysteine + Glycine in the cytosol. Gly-Cys aminopeptidase, encoded by (IGQ_RS08345 or IGQ_RS23110 or WP_000628426.1 or IGQ_RS07220) or IGQ_RS04985 or (IGQ_RS01370 or IGQ_RS12065) or IGQ_RS18550.

Genes: WP_001162675.1, IGQ_RS01195, WP_000628426.1, IGQ_RS07220, IGQ_RS23110, IGQ_RS08345, IGQ_RS04985, IGQ_RS01370, IGQ_RS12065, IGQ_RS18550